One subsystem of AGORA2 Escherichia coli 1 2264, a genome-scale metabolic model of Escherichia coli 1 2264, version 2.01: 8 reactions and 19 genes.

1. Aminobutyraldehyde Dehydrogenase, EC 1.2.1.-, 1.2.1.19, 1.2.1.3
   4-Aminobutanal + H2O + NAD+ -> 4-Aminobutanoate + 2 H+ + NADH  (cytosol)
   Genes: (WP_001065574.1 or WP_000115948.1 or WP_000153502.1 or WP_001075690.1 or WP_000183978.1) or EC12264_RS01835 or (EC12264_RS16000 or WP_000799956.1 or WP_001289162.1) or EC12264_RS01965

2. 4-Aminobutyraldehyde:nad[c]+ oxidoreductase, EC 1.2.1.3
   4-Aminobutanal + H2O + NADP+ <-> 4-Aminobutanoate + 2 H+ + NADPH  (cytosol)
   Genes: WP_001065574.1 or WP_000115948.1 or WP_000153502.1 or WP_001075690.1 or WP_000183978.1

3. Aspartate 1-Decarboxylase, EC 4.1.1.11, 4.1.1.15
   L-aspartate + H+ -> beta-alanine + CO2  (cytosol)
   Genes: 869675.4.5206.peg

4. beta-Alanyl-N(pai)-methyl-L-histidine hydrolase
   Anserine + H2O <-> 3-Methylhistidine + beta-alanine  (cytosol)
   Genes: WP_000444561.1

5. N-(D-1-carboxyethyl)-beta-alanine:NAD+ oxidoreductase(beta-alanine-forming)
   beta-Alanopine + H2O + NAD+ <-> beta-alanine + H+ + NADH + Pyruvate  (cytosol)
   Genes: WP_000624375.1 or EC12264_RS00790

6. N-Acetyl-beta-alanine amidohydrolase
   H2O + N-Acetyl-beta-alanine <-> Acetate + beta-alanine  (cytosol)
   Genes: WP_000271168.1 or EC12264_RS22705 or WP_001307408.1

7. beta-Alanyl-CoA cmmonia-lyase
   beta-Alanyl-CoA <-> H+ + Ammonium + acryloyl-CoA(4-)  (cytosol)
   Genes: WP_001230082.1 or EC12264_RS09155

8. Beta-Aminopropion Aldehyde:NAD+ Oxidoreductase
   beta-Aminopropion aldehyde + H2O + NAD+ -> beta-alanine + 2 H+ + NADH  (cytosol)
   Genes: (WP_000183978.1 or WP_001075690.1 or WP_000153502.1 or WP_000115948.1 or WP_001065574.1) or EC12264_RS01965

Subsystem: Beta-alanine metabolism